Path2Models BMID000000141117: Butirosin and neomycin biosynthesis
Organism: Xanthomonas campestris pv. campestris (strain B100)
3 reactions and 6 genes.
The model assigns no subsystems; reactions are grouped by the KEGG pathway of their KEGG reaction, so a group may be only a fragment of its pathway. Arrows are two-way because the pipeline did not curate directions.

1. ATP:D-glucose 6-phosphotransferase, EC 2.7.1.1, 2.7.1.2
   H(+) + beta-D-glucose 6-phosphate(2-) + ADP <-> ATP + D-glucopyranose  (intracellular)
   Genes: xccb100_1209 or xccb100_1267 or xccb100_2041

2. FMNH2:NADP+ oxidoreductase, EC 1.5.1.-, 1.5.1.29, 1.5.1.38, 1.5.1.39
   2 H(+) + flavin mononucleotide + NADPH <-> FMNH2 + NADP(+)  (intracellular)
   Genes: xccb100_0339 or MetaCyc_GHW4_342_MONOMER or MetaCyc_GHW4_2926_MONOMER

3. FMNH2:NAD+ oxidoreductase, EC 1.5.1.-, 1.5.1.29, 1.5.1.39, 1.5.1.41, 1.5.1.42
   2 H(+) + NADH(2-) + flavin mononucleotide <-> FMNH2 + NAD(+)  (intracellular)
   Genes: xccb100_0339